1249655.3 (emmamglass/PATHGENN): Transport
Organism: Ehrlichia chaffeensis str. Saint Vincent
35 reactions.
The model file names no subsystems; reactions are grouped by the subsystem or pathway that their identifiers have in BiGG, VMH, KEGG or MetaCyc, so a group may be only a fragment of its pathway.

1. L-histidine transport via diffusion (extracellular to periplasm)
   L-Histidine [extracellular] → L-Histidine [cytosol]

2. phosphate transport via diffusion (extracellular to periplasm)
   Phosphate [extracellular] → Phosphate [cytosol]

3. L-tyrosine transport via diffusion (extracellular to periplasm)
   L-Tyrosine [extracellular] → L-Tyrosine [cytosol]

4. chloride (Cl-1) transport via diffusion (extracellular to periplasm)
   Cl- [extracellular] → Cl- [cytosol]

5. L-methionine transport via diffusion (extracellular to periplasm)
   L-Methionine [extracellular] → L-Methionine [cytosol]

6. tryptophan uptake
   L-Tryptophan [extracellular] → L-Tryptophan [cytosol]

7. L-isoleucine transport via diffusion (extracellular to periplasm)
   L-Isoleucine [extracellular] → L-Isoleucine [cytosol]

8. L-threonine transport via diffusion (extracellular to periplasm)
   L-Threonine [extracellular] → L-Threonine [cytosol]

9. Vitamin B6 Transport (Plasma Membrane)
   Pyridoxol [extracellular] → Pyridoxol [cytosol]

10. magnesium transport in/out via permease (no H+), EC 1.A.35.-.-
   Mg [extracellular] → Mg [cytosol]

11. Nicotinamide Transport
   Nicotinamide [extracellular] → Nicotinamide [cytosol]

12. Trans-Rxnbwi-115362.Ce.Maizeexp.Val_Val
   L-Valine [extracellular] → L-Valine [cytosol]

13. L-threonine  via sodium symport (periplasm)
   Na+ [extracellular] + L-Threonine [extracellular] → Na+ [cytosol] + L-Threonine [cytosol]

14. cobalt (Co+2) transport via diffusion (extracellular to periplasm)
   Co2+ [extracellular] → Co2+ [cytosol]

15. Hypoxanthine transport (periplasm)
   HYXN [extracellular] → HYXN [cytosol]

16. Folate Transport (Plasma Membrane)
   Folate [extracellular] → Folate [cytosol]

17. Pantothenate transport via diffusion (extracellular to periplasm)
   PAN [extracellular] → PAN [cytosol]

18. L-arginine transport via diffusion
   L-Arginine [extracellular] → L-Arginine [cytosol]

19. manganese transport in via permease (no H+)
   Mn2+ [extracellular] → Mn2+ [cytosol]

20. L-cysteine transport via diffusion (extracellular to periplasm)
   L-Cysteine [extracellular] → L-Cysteine [cytosol]

21. calcium (Ca+2) transport via diffusion (extracellular to periplasm)
   Ca2+ [extracellular] → Ca2+ [cytosol]

22. L-serine transport via diffusion (extracellular to periplasm)
   L-Serine [extracellular] → L-Serine [cytosol]

23. Trans-Rxnavi-26433.Ce.Brachyexp.2-Deoxyribose_2-Deoxyribose
   Thyminose [extracellular] → Thyminose [cytosol]

24. L-proline transport via diffusion (extracellular to periplasm)
   L-Proline [extracellular] → L-Proline [cytosol]

25. TRANS-RXN0-240.cp
   BIOT [extracellular] → BIOT [cytosol]

26. Riboflavin permease
   Riboflavin [extracellular] → Riboflavin [cytosol]

27. L-lysine transport via diffusion (extracellular to periplasm)
   L-Lysine [extracellular] → L-Lysine [cytosol]

28. Potassium uptake, EC 1.A.1.-.-
   K+ [extracellular] → K+ [cytosol]

29. L-leucine transport via diffusion (extracellular to periplasm)
   L-Leucine [extracellular] → L-Leucine [cytosol]

30. L-glutamine transport via diffusion (extracellular to periplasm)
   L-Glutamine [extracellular] → L-Glutamine [cytosol]

31. Trans-Rxnbwi-115362.Ce.Maizeexp.Gly_Gly
   Glycine [extracellular] → Glycine [cytosol]

32. D-Glucose Transport Via Pep:Pyr Pts
   D-Glucose [extracellular] + Phosphoenolpyruvate [cytosol] → Pyruvate [cytosol] + D-glucose-6-phosphate [cytosol]

33. Trans-Rxnbwi-115362.Ce.Maizeexp.Asn_Asn
   L-Asparagine [extracellular] → L-Asparagine [cytosol]

34. aspartate-glutamate peroxisomal shuttle
   L-Glutamate [extracellular] + L-Aspartate [extracellular] → L-Glutamate [cytosol] + L-Aspartate [cytosol]

35. L-phenylalanine transport via diffusion (extracellular to periplasm)
   L-Phenylalanine [extracellular] → L-Phenylalanine [cytosol]